halo_keggmodel_30 (Halo-GEM): Tryptophan metabolism
Organism: an organism that the file does not name
21 reactions and 27 genes.

1. Acetyl-CoA:acetyl-CoA C-acetyltransferase (R00238), EC 2.3.1.9
   2 Acetyl-CoA <-> CoA + Acetoacetyl-CoA  (system)
   Genes: g2299 or g3280 or g3298 or g2206
   Note: Included by getKEGGModelFromOrganism (using HMMs)

2. (S)-3-Hydroxybutanoyl-CoA:NAD+ oxidoreductase (R01975), EC 1.1.1.35
   NAD+ + (S)-3-Hydroxybutanoyl-CoA <-> NADH + H+ + Acetoacetyl-CoA  (system)
   Genes: g2964 or g3307 or g2965 or g1729 or g1628
   Note: Included by getKEGGModelFromOrganism (using HMMs)

3. 2-oxoadipate dehydrogenase complex (R01933), EC 1.2.4.2, 1.8.1.4, 2.3.1.61
   NAD+ + CoA + 2-Oxoadipate -> NADH + CO2 + H+ + Glutaryl-CoA  (system)
   Genes: g3031
   Note: Included by getKEGGModelFromOrganism (using HMMs)

4. glutaryl-CoA:electron-transfer flavoprotein 2,3-oxidoreductase (decarboxylating) (R02488), EC 1.3.8.6
   Glutaryl-CoA + Electron-transferring flavoprotein <-> CO2 + Crotonoyl-CoA + Reduced electron-transferring flavoprotein  (system)
   Genes: g2671
   Note: Included by getKEGGModelFromOrganism (using HMMs)

5. (S)-3-hydroxybutanoyl-CoA hydro-lyase (R03026), EC 4.2.1.17
   (S)-3-Hydroxybutanoyl-CoA <-> H2O + Crotonoyl-CoA  (system)
   Genes: g2964 or g3307 or g2965 or g1729 or g1628 or g2509 or g0244 or g1178
   Note: Included by getKEGGModelFromOrganism (using HMMs)

6. N-Formyl-L-kynurenine amidohydrolase (R01959), EC 3.5.1.9
   H2O + L-Formylkynurenine <-> Formate + L-Kynurenine  (system)
   Genes: g2382
   Note: Included by getKEGGModelFromOrganism (using HMMs)

7. L-Kynurenine hydrolase (R00987), EC 3.7.1.3
   H2O + L-Kynurenine <-> L-Alanine + Anthranilate  (system)
   Genes: g2381
   Note: Included by getKEGGModelFromOrganism (using HMMs)

8. 3-Hydroxy-L-kynurenine hydrolase (R02668), EC 3.7.1.3
   H2O + 3-Hydroxy-L-kynurenine <-> L-Alanine + 3-Hydroxyanthranilate  (system)
   Genes: g2381
   Note: Included by getKEGGModelFromOrganism (using HMMs)

9. 3-Hydroxyanthranilate:oxygen 3,4-oxidoreductase (decyclizing) (R02665), EC 1.13.11.6
   Oxygen + 3-Hydroxyanthranilate <-> 2-Amino-3-carboxymuconate semialdehyde  (system)
   Genes: g2375
   Note: Included by getKEGGModelFromOrganism (using HMMs)

10. 2-Amino-3-carboxymuconate semialdehyde carboxy-lyase (R04323), EC 4.1.1.45
   2-Amino-3-carboxymuconate semialdehyde <-> CO2 + 2-Aminomuconate semialdehyde  (system)
   Genes: g2376
   Note: Included by getKEGGModelFromOrganism (using HMMs)

11. 2-Aminomuconate semialdehyde:NAD+ 6-oxidoreductase (R03889), EC 1.2.1.32
   H2O + NAD+ + 2-Aminomuconate semialdehyde <-> NADH + H+ + 2-Aminomuconate  (system)
   Genes: g2369
   Note: Included by getKEGGModelFromOrganism (using HMMs)

12. 2-aminomuconate aminohydrolase (R03887), EC 3.5.99.5
   H2O + 2-Aminomuconate -> Ammonia + gamma-Oxalocrotonate  (system)
   Genes: g2374
   Note: Included by getKEGGModelFromOrganism (using HMMs)

13. Hydorogen-peroxide:hydrogen-peroxide oxidoreductase (R02670), EC 1.11.1.6, 1.11.1.21
   4 Oxygen + 2 3-Hydroxyanthranilate -> 2 Hydrogen peroxide + 2 H+ + 2 O2.- + Cinnavalininate  (system)
   Genes: g3018 or g1535
   Note: Included by getKEGGModelFromOrganism (using HMMs)

14. Indole-3-acetaldehyde:NAD+ oxidoreductase (R02678), EC 1.2.1.3
   H2O + NAD+ + Indole-3-acetaldehyde <-> NADH + H+ + Indole-3-acetate  (system)
   Genes: g1006
   Note: Included by getKEGGModelFromOrganism (using HMMs)

15. indole-3-pyruvate,NADPH:oxygen oxidoreductase (1-hydroxylating, decarboxylating) (R10181), EC 1.14.13.168
   NADPH + Oxygen + H+ + Indolepyruvate <-> H2O + NADP+ + CO2 + Indole-3-acetate  (system)
   Genes: g3530
   Note: Included by getKEGGModelFromOrganism (using HMMs)

16. Indole-3-acetamide amidohydrolase (R03096), EC 3.5.1.4, 3.5.1.-
   H2O + (Indol-3-yl)acetamide -> Ammonia + Indole-3-acetate  (system)
   Genes: g0482 or g3866
   Note: Included by getKEGGModelFromOrganism (using HMMs)

17. substrate,reduced-flaboprotein:oxygen oxidoreductase (RH-hydroxylating or -epoxidizing) (R03629), EC 1.14.14.1
   Oxygen + Melatonin + [Reduced NADPH---hemoprotein reductase] -> H2O + [Oxidized NADPH---hemoprotein reductase] + 6-Hydroxymelatonin  (system)
   Genes: g2410
   Note: Included by getKEGGModelFromOrganism (using HMMs)

18. Formylkynurenine hydrolase (R03936), EC 3.7.1.3
   H2O + L-Formylkynurenine -> L-Alanine + Formylanthranilate  (system)
   Genes: g2381
   Note: Included by getKEGGModelFromOrganism (using HMMs)

19. N-Formylanthranilate amidohydrolase (R00988), EC 3.5.1.9
   H2O + Formylanthranilate -> Formate + Anthranilate  (system)
   Genes: g2382
   Note: Included by getKEGGModelFromOrganism (using HMMs)

20. 5-Hydroxyindoleacetaldehyde:NAD+ oxidoreductase (R04903), EC 1.2.1.3
   H2O + NAD+ + 5-Hydroxyindoleacetaldehyde <-> NADH + H+ + 5-Hydroxyindoleacetate  (system)
   Genes: g1006
   Note: Included by getKEGGModelFromOrganism (using HMMs)

21. Aryl-formylamine amidohydrolase (R04911), EC 3.5.1.9
   H2O + 5-Hydroxy-N-formylkynurenine -> Formate + 5-Hydroxykynurenine  (system)
   Genes: g2382
   Note: Included by getKEGGModelFromOrganism (using HMMs)

Genes: g2299, g3280, g3298, g2206, g2381, g2382, g3031, g2964, g3307, g2965, g1729, g1628, g2671, g2375, g3018, g1535, g1006, g2509, g0244, g1178, g0482, g3866, g2410, g2374, g2369, g2376, g3530